Cardiolipin Biosynthesis CL(i-12:0/i-16:0/18:2(9Z,11Z)/a-21:0) (SMP0052359, PW053267)

Organism: Homo sapiens
Category: Disease

Steps
1. NADH + Dihydroxyacetone phosphate + Hydrogen Ion => NAD + Glycerol 3-phosphate; catalyst: Glycerol-3-phosphate dehydrogenase [NAD(+)], cytoplasmic (GPD1)
2. Isododecanoyl-CoA + Glycerol 3-phosphate => Coenzyme A + LPA(i-12:0/0:0); catalyst: Glycerol-3-phosphate acyltransferase 1, mitochondrial (GPAM)
3. LPA(i-12:0/0:0) + Isohexadecanoyl-CoA => Coenzyme A + PA(i-12:0/i-16:0); catalyst: 1-acyl-sn-glycerol-3-phosphate acyltransferase epsilon (AGPAT5)
4. Cytidine triphosphate + PA(i-12:0/i-16:0) => CDP-DG(i-12:0/i-16:0) + Pyrophosphate; catalyst: Phosphatidate cytidylyltransferase 2 (CDS2); EC 2.7.7.41
5. CDP-DG(i-12:0/i-16:0) + Glycerol 3-phosphate => Cytidine monophosphate + PGP(i-12:0/i-16:0); catalyst: CDP-diacylglycerol--glycerol-3-phosphate 3-phosphatidyltransferase, mitochondrial (PGS1); EC 2.7.8.5
6. Water + PGP(i-12:0/i-16:0) => PG(i-12:0/i-16:0) + Phosphate; catalyst: Phosphatidylglycerophosphatase and protein-tyrosine phosphatase 1 (PTPMT1)
7. PG(i-12:0/i-16:0) + CDP-DG(18:2(9Z,11Z)/a-21:0) => Cytidine monophosphate + CL(i-12:0/i-16:0/18:2(9Z,11Z)/a-21:0); catalyst: Cardiolipin synthase (CRLS1)

Linked pathways
Glycolysis via Dihydroxyacetone phosphate

Proteins
Phosphatidate cytidylyltransferase 2 (CDS2, O95674); Cardiolipin synthase (CRLS1, Q9UJA2); CDP-diacylglycerol--glycerol-3-phosphate 3-phosphatidyltransferase, mitochondrial (PGS1, Q32NB8); Glycerol-3-phosphate acyltransferase 1, mitochondrial (GPAM, Q9HCL2); Glycerol-3-phosphate dehydrogenase [NAD(+)], cytoplasmic (GPD1, P21695); Phosphatidylglycerophosphatase and protein-tyrosine phosphatase 1 (PTPMT1, Q8WUK0); 1-acyl-sn-glycerol-3-phosphate acyltransferase epsilon (AGPAT5, Q9NUQ2)

Metabolites
CDP-DG(18:2(9Z,11Z)/a-21:0); CDP-DG(i-12:0/i-16:0); CL(i-12:0/i-16:0/18:2(9Z,11Z)/a-21:0); Coenzyme A; Cytidine monophosphate; Cytidine triphosphate; Dihydroxyacetone phosphate; Glycerol 3-phosphate; Hydrogen Ion; Isododecanoyl-CoA; Isohexadecanoyl-CoA; LPA(i-12:0/0:0); NAD; NADH; PA(i-12:0/i-16:0); PG(i-12:0/i-16:0); PGP(i-12:0/i-16:0); Phosphate; Pyrophosphate; Water

Description
Cardiolipin (CL) is an important component of the inner mitochondrial membrane where it constitutes about 20% of the total lipid composition. It is essential for the optimal function of numerous enzymes that are involved in mitochondrial energy metabolism. (Wikipedia) Cardiolipin biosynthesis occurs mainly in the mitochondria, but there also exists an alternative synthesis route for CDP-diacylglycerol that takes place in the endoplasmic reticulum. This second route may supplement this pathway. All membrane-localized enzymes are coloured dark green in the image. First, dihydroxyacetone phosphate (or glycerone phosphate) from glycolysis is used by the cytosolic enzyme glycerol-3-phosphate dehydrogenase [NAD(+)] to synthesize sn-glycerol 3-phosphate. Second, the mitochondrial outer membrane enzyme glycerol-3-phosphate acyltransferase esterifies an acyl-group to the sn-1 position of sn-glycerol 3-phosphate to form 1-acyl-sn-glycerol 3-phosphate (lysophosphatidic acid or LPA). Third, the enzyme 1-acyl-sn-glycerol-3-phosphate acyltransferase converts LPA into phosphatidic acid (PA or 1,2-diacyl-sn-glycerol 3-phosphate) by esterifying an acyl-group to the sn-2 position of the glycerol backbone. PA is then transferred to the inner mitochondrial membrane to continue cardiolipin synthesis. Fourth, magnesium-dependent phosphatidate cytidylyltransferase catalyzes the conversion of PA into CDP-diacylglycerol. Fifth, CDP-diacylglycerol--glycerol-3-phosphate 3-phosphatidyltransferase synthesizes phosphatidylglycerophosphate (PGP). Sixth, phosphatidylglycerophosphatase and protein-tyrosine phosphatase dephosphorylates PGP to form phosphatidylglycerol (PG). Last, cardiolipin synthase catalyzes the synthesis of cardiolipin by transferring a phosphatidyl group from a second CDP-diacylglycerol to PG. It requires a divalent metal cation cofactor. Newly synthesized cardiolipins undergo remodeling, a process carried out by the enzyme tafazzin. A mutated tafazzin gene disrupts this post-synthetic remodeling and causes Barth syndrome (BTHS), an X-linked human disease (PMID: 16973164). BTHS patients seem to lack acyl specificity and consequently, many potential cardiolipin species can exist (PMID: 16226238).

References
PMID 16678169, PMID 21173190, PMID 22409430, PMID 18238778, PMID 16460752, PMID 24549054, PMID 7772607, PMID 14702039, PMID 17974005